GCF_009876375.1 (pascalaldo/bigg_models_data): Alanine and Aspartate Metabolism
Organism: an organism or community that the file does not name
8 reactions and 14 genes.
The model file names no subsystems; reactions are grouped by the subsystem or pathway that their identifiers have in BiGG, VMH, KEGG or MetaCyc, so a group may be only a fragment of its pathway.

1. Alanine racemase, EC 5.1.1.1
   L-Alanine <-> D-Alanine  (cytosol)
   Genes: CLOINNGCF_009876375_05290 or CLOINNGCF_009876375_06280 or CLOINNGCF_009876375_12615 or CLOINNGCF_009876375_18390

2. L-alanine transaminase, EC 2.6.1.2
   2-Oxoglutarate + L-Alanine <-> L-Glutamate + Pyruvate  (cytosol)
   Genes: CLOINNGCF_009876375_04105 or CLOINNGCF_009876375_18865

3. E L-alanine-alpha-keto acid aminotransferase, EC 2.6.1.12
   L-Alanine + Oxaloacetate <-> L-Aspartate + Pyruvate  (cytosol)
   Genes: CLOINNGCF_009876375_19350

4. Asparagine synthase (glutamine-hydrolysing), EC 6.3.5.4
   L-Aspartate + ATP + L-Glutamine + H2O -> AMP + L-Asparagine + L-Glutamate + H+ + Diphosphate  (cytosol)
   Genes: CLOINNGCF_009876375_09030 or CLOINNGCF_009876375_09765 or CLOINNGCF_009876375_10795

5. L-asparaginase, EC 3.5.1.1, 3.5.1.38, 3.5.5.4
   L-Asparagine + H2O -> L-Aspartate + Ammonium  (cytosol)
   Genes: CLOINNGCF_009876375_09765 or CLOINNGCF_009876375_19070

6. Asparagine synthetase, EC 6.3.1.1, 6.3.5.4
   L-Aspartate + ATP + Ammonium -> AMP + L-Asparagine + H+ + Diphosphate  (cytosol)
   Genes: CLOINNGCF_009876375_06075

7. Aspartate racemase, EC 5.1.1.13
   D-Aspartate <-> L-Aspartate  (cytosol)
   Genes: CLOINNGCF_009876375_17610

8. L-aspartase, EC 4.3.1.1
   L-Aspartate -> Fumarate + Ammonium  (cytosol)
   Genes: CLOINNGCF_009876375_08970

Genes: CLOINNGCF_009876375_05290, CLOINNGCF_009876375_06280, CLOINNGCF_009876375_12615, CLOINNGCF_009876375_18390, CLOINNGCF_009876375_04105, CLOINNGCF_009876375_18865, CLOINNGCF_009876375_09765, CLOINNGCF_009876375_19070, CLOINNGCF_009876375_09030, CLOINNGCF_009876375_10795, CLOINNGCF_009876375_06075, CLOINNGCF_009876375_17610, CLOINNGCF_009876375_08970, CLOINNGCF_009876375_19350